One subsystem of AGORA2 Mycobacterium abscessus 3A 0119 R, a genome-scale metabolic model of Mycobacterium abscessus 3A 0119 R, version 2.01: 13 reactions and 22 genes.
Reactions are grouped by the subsystem they have in other AGORA2 strains.

1. ATP phosphoribosyltransferase, EC 2.4.2.17
   ATP + 5-Phospho-alpha-D-ribose 1-diphosphate -> Diphosphate + 1-(5-Phosphoribosyl)-ATP  (cytoplasm)
   Genes: 1001721.3.2123_1.peg

2. phosphoribosyl-ATP pyrophosphatase, EC 3.6.1.31
   H2O + 1-(5-Phosphoribosyl)-ATP -> H+ + Diphosphate + 1-(5-Phosphoribosyl)-AMP  (cytoplasm)
   Genes: 1001721.3.2121_4.peg or 1001721.3.2122_4.peg

3. phosphoribosyl-AMP cyclohydrolase, EC 3.5.4.19
   H2O + 1-(5-Phosphoribosyl)-AMP -> 1-(5-Phosphoribosyl)-5-[(5-phosphoribosylamino)methylideneamino]imidazole-4-carboxamide  (cytoplasm)
   Genes: 1001721.3.2702_5.peg

4. 1-(5-phosphoribosyl)-5-[(5-phosphoribosylamino)methylideneamino)imidazole-4-carboxamide isomerase, EC 5.3.1.16
   1-(5-Phosphoribosyl)-5-[(5-phosphoribosylamino)methylideneamino]imidazole-4-carboxamide <-> 5-[(5-phospho-1-deoxyribulos-1-ylamino)methylideneamino]-1-(5-phosphoribosyl)imidazole-4-carboxamide  (cytoplasm)
   Genes: 1001721.3.2705_6.peg

5. Imidazole-glycerol-3-phosphate synthase, EC 2.4.2.-
   L-glutamine + 5-[(5-phospho-1-deoxyribulos-1-ylamino)methylideneamino]-1-(5-phosphoribosyl)imidazole-4-carboxamide -> 5-Amino-1-(5-Phospho-D-ribosyl)imidazole-4-carboxamide + D-erythro-1-(Imidazol-4-yl)glycerol 3-phosphate + L-glutamate + H+  (cytoplasm)
   Genes: 1001721.3.2706_7.peg

6. imidazoleglycerol-phosphate dehydratase, EC 4.2.1.19
   D-erythro-1-(Imidazol-4-yl)glycerol 3-phosphate -> H2O + 3-(Imidazol-4-yl)-2-oxopropyl phosphate  (cytoplasm)
   Genes: 1001721.3.2707_8.peg

7. Histidinol-phosphate aminotransferase (EC 2.6.1.9)
   2-Oxoglutarate + L-Histidinol phosphate <-> L-glutamate + 3-(Imidazol-4-yl)-2-oxopropyl phosphate  (cytoplasm)
   Genes: 1001721.3.2708_9.peg

8. histidinol-phosphatase, EC 3.1.3.15
   H2O + L-Histidinol phosphate -> L-Histidinol + phosphate  (cytoplasm)
   Genes: 1001721.3.2704_12.peg or 1001721.3.3620_12.peg

9. histidinol dehydrogenase, EC 1.1.1.23
   H2O + L-Histidinol + 2 NAD+ -> 3 H+ + L-histidine + 2 NADH  (cytoplasm)
   Genes: 1001721.3.2709_15.peg

10. L-histidinol:NAD+ oxidoreductase
   L-Histidinol + NAD+ <-> H+ + L-Histidinal + NADH  (cytoplasm)
   Genes: HJ97_RS12560

11. L-histidinal:NAD+ oxidoreductase
   H2O + L-Histidinal + NAD+ -> 2 H+ + L-histidine + NADH  (cytoplasm)
   Genes: HJ97_RS12560

12. Imidazole Acetaldeyde Dehydrogenase, EC 1.2.1.3
   H2O + imidazole-4-acetaldehyde + NAD+ -> 2 H+ + imidazol-4-ylacetate + NADH  (cytoplasm)
   Genes: HJ97_RS04495 or HJ97_RS11960 or HJ97_RS02190 or HJ97_RS02790 or HJ97_RS06480 or HJ97_RS11400 or HJ97_RS20975 or HJ97_RS19770

13. iad[c] amidohydrolase, EC 3.5.1.4
   H2O + Indole-3-acetamide -> indole-3-acetate + Ammonium  (cytoplasm)
   Genes: HJ97_RS13315 or HJ97_RS11830

Subsystem: Histidine metabolism